One subsystem of Model Exported from COBRA Toolbox (emilpaulitz/PCM), a genome-scale metabolic model of an organism or community that the file does not name: 4 reactions and 7 genes.

- Adenosine 5-triphosphate + NAD+ => NADP+ + Adenosine 5-diphosphate + H+, proton in the chloroplast. NAD kinase (EC 2.7.1.23), encoded by LOC116257374. KEGG R00104.
- NAD+ + NADPH <=> NADH + NADP+ in the chloroplast. NADPH:NAD+ oxidoreductase, no gene assigned.
- H2O, water + NADP+ => NAD+ + Orthophosphate in the chloroplast. NADP+ 2'-phosphohydrolase (EC 3.1.3.108), encoded by lcl_NC_045142.1_prot_XP_031486073.1_120. Evidence and GPR from Uniprot or BRENDA
- Adenosine 5-triphosphate + NADH => NADPH + Adenosine 5-diphosphate + H+, proton in the chloroplast. ATP:NADH 2'-phosphotransferase (EC 2.7.1.86), encoded by Potri.001G256100 or Potri.009G051500 or Potri.T085300 or Potri.011G104400 or Potri.T085900. Evidence and GPR from Uniprot or BRENDA

Genes: LOC116257374, lcl_NC_045142.1_prot_XP_031486073.1_120, Potri.001G256100, Potri.009G051500, Potri.T085300, Potri.011G104400, Potri.T085900

Subsystem: MetaCyc:NAD(P)/NADPH interconversion